NAD metabolism in Bacteroides pyogenes F0041
Subsystem of AGORA2 Bacteroides pyogenes F0041, a genome-scale metabolic model of Bacteroides pyogenes F0041, version 2.01. It holds 15 reactions and 13 genes.

1. L-aspartate oxidase (ASPO1), EC 1.4.3.16
   L-aspartate + H2O + O2 => Hydrogen peroxide + Ammonium + Oxaloacetate  (cytosol)
   Genes: HMPREF1981_RS01765
   MetaNetX MNXR81763

2. L-aspartate oxidase (ASPO5), EC 1.4.3.16
   L-aspartate + Fumarate => H+ + Iminoaspartate + Succinate  (cytosol)

3. quinolinate synthase (QULNS), EC 4.1.99.-
   Dihydroxyacetone phosphate + Iminoaspartate => 2 H2O + phosphate + quinolinate(2-)  (cytosol)
   Genes: HMPREF1981_RS01675
   MetaNetX MNXR84092

4. Nicotinate-Nucleotide Diphosphorylase (Carboxylating) (NNDPR), EC 2.4.2.19
   2 H+ + 5-Phospho-alpha-D-ribose 1-diphosphate + quinolinate(2-) => CO2 + Nicotinate D-ribonucleotide + Diphosphate  (cytosol)
   Genes: HMPREF1981_RS02295
   Rhea 12736; KEGG R03348; MetaNetX MNXR101980

5. Nicotinate-Nucleotide Adenylyltransferase (NNATr), EC 2.7.7.1, 2.7.7.18
   ATP + H+ + Nicotinate D-ribonucleotide => Deamino-NAD+ + Diphosphate  (cytosol)
   Genes: HMPREF1981_RS04780
   Rhea 22863; KEGG R03005; MetaNetX MNXR101978

6. NAD synthase (nh3) (NADS1), EC 6.3.1.5, 6.3.5.1
   ATP + Deamino-NAD+ + Ammonium => AMP + H+ + NAD+ + Diphosphate  (cytosol)
   Genes: HMPREF1981_RS09760
   Rhea 21191; KEGG R00189; MetaNetX MNXR101897

7. NAD Synthase (Glutamine-Hydrolysing) (NADS2), EC 6.3.5.1
   ATP + Deamino-NAD+ + L-glutamine + H2O => AMP + L-glutamate + H+ + NAD+ + Diphosphate  (cytosol)
   Genes: HMPREF1981_RS09760
   Rhea 24387; KEGG R00257; MetaNetX MNXR97678

8. Nicotinate-nucleotide dimethylbenzimidazole phosphoribosyltransferase (NNDMBRT), EC 2.4.2.21
   5,6-Dimethylbenzimidazole + Nicotinate D-ribonucleotide => N1-(5-Phospho-alpha-D-ribosyl)-5,6-dimethylbenzimidazole + H+ + Nicotinate  (cytosol)
   Genes: HMPREF1981_RS10055
   MetaNetX MNXR3837

9. NAPRTase (NAPRT), EC 2.4.2.11
   H+ + Nicotinate + 5-Phospho-alpha-D-ribose 1-diphosphate => Nicotinate D-ribonucleotide + Diphosphate  (cytosol)
   Genes: HMPREF1981_RS11570
   MetaNetX MNXR101910

10. Nicotinate D-Ribonucleotide Phosphohydrolase (NT5C), EC 3.1.3.-, 3.1.3.5
   H2O + Nicotinate D-ribonucleotide => Nicotinate D-ribonucleoside + phosphate  (cytosol)
   Genes: HMPREF1981_RS03405 or HMPREF1981_RS09525 or HMPREF1981_RS09530
   Rhea 30938; KEGG R03346; MetaNetX MNXR102027

11. nucleotide phosphatase (NP1_r), EC 2.4.2.1
   H+ + Nicotinate + alpha-D-Ribose 1-phosphate <=> Nicotinate D-ribonucleoside + phosphate  (cytosol)
   Genes: HMPREF1981_RS09350 or HMPREF1981_RS06535
   MetaNetX MNXR3856

12. L-aspartate oxidase (ASPO6), EC 1.4.3.16
   L-aspartate + O2 => Hydrogen peroxide + H+ + Iminoaspartate  (cytosol)
   Genes: HMPREF1981_RS01765
   MetaNetX MNXR81767

13. NAD Kinase (NADK), EC 2.7.1.23
   ATP + NAD+ => ADP + H+ + NADP+  (cytosol)
   Genes: HMPREF1981_RS14190
   Rhea 18632; KEGG R00104; MetaNetX MNXR101882

14. NAD kinase (dTTP) (NADK2), EC 2.7.1.23
   dTTP + NAD+ => dTDP + H+ + NADP+  (cytosol)
   Genes: HMPREF1981_RS14190
   MetaNetX MNXR94325

15. Purine-Nucleoside Phosphorylase (PNP), EC 2.4.2.-, 2.4.2.1
   phosphate + N-Ribosylnicotinamide <=> H+ + Nicotinamide + alpha-D-Ribose 1-phosphate  (cytosol)
   Genes: HMPREF1981_RS09350 or HMPREF1981_RS06535
   KEGG R02294; MetaNetX MNXR103048

Genes: HMPREF1981_RS01765, HMPREF1981_RS14190, HMPREF1981_RS09760, HMPREF1981_RS11570, HMPREF1981_RS04780, HMPREF1981_RS10055, HMPREF1981_RS02295, HMPREF1981_RS09350, HMPREF1981_RS06535, HMPREF1981_RS03405, HMPREF1981_RS09525, HMPREF1981_RS09530, HMPREF1981_RS01675